One subsystem of Path2Models BMID000000142378, a genome-scale metabolic model of Sulfurospirillum barnesii (strain ATCC 700032 / DSM 10660 / SES-3): 11 reactions and 10 genes.
The model assigns no subsystems; reactions are grouped by the KEGG pathway of their KEGG reaction, so a group may be only a fragment of its pathway. Arrows are two-way because the pipeline did not curate directions.

- NH4(+) + trans-urocanate ⇌ L-histidine zwitterion in the intracellular. L-histidine ammonia-lyase (urocanate-forming) (EC 4.3.1.3), encoded by Sulba_2241. KEGG R01168.
- H2O + L-histidinal + NAD(+) ⇌ 2 H(+) + NADH(2-) + L-histidine zwitterion in the intracellular. L-histidinal:NAD+ oxidoreductase (EC 1.1.1.23), encoded by Sulba_1399. KEGG R01163.
- H(+) + NADH(2-) + L-histidinal ⇌ L-histidinol(1+) + NAD(+) in the intracellular. L-Histidinol:NAD+ oxidoreductase (EC 1.1.1.23), encoded by Sulba_1399. KEGG R03012.
- L-histidinol(1+) + phosphate ⇌ L-histidinol phosphate(1-) + H2O in the intracellular. L-Histidinol-phosphate phosphohydrolase (EC 3.1.3.15), encoded by Sulba_1727. KEGG R03013.
- 3-(imidazol-4-yl)-2-oxopropyl phosphate(2-) + L-glutamate ⇌ L-histidinol phosphate(1-) + 2-oxoglutarate in the intracellular. 5-Amino-2-oxopentanoate:2-oxoglutarate aminotransferase (EC 2.6.1.9), encoded by Sulba_0235. KEGG R03243.
- ATP + 5-phosphoribosyl diphosphate ⇌ diphosphate(3-) + 1-(5-phospho-D-ribosyl)-ATP in the intracellular. 1-(5-phospho-D-ribosyl)-ATP:diphosphate phospho-alpha-D-ribosyl-transferase (EC 2.4.2.17), encoded by Sulba_0644. KEGG R01071.
- H(+) + diphosphate(3-) + 1-(5-phosphoribosyl)-5'-AMP ⇌ 1-(5-phospho-D-ribosyl)-ATP + H2O in the intracellular. Phosphoribosyl-ATP pyrophosphohydrolase (EC 3.6.1.31), encoded by Sulba_0195. KEGG R04035.
- 3-(imidazol-4-yl)-2-oxopropyl phosphate(2-) + H2O ⇌ D-erythro-1-(imidazol-4-yl)glycerol 3-phosphate(2-) in the intracellular. D-erythro-1-(Imidazol-4-yl)glycerol 3-phosphate hydro-lyase (EC 4.2.1.19), encoded by Sulba_0717. KEGG R03457.
- H(+) + D-erythro-1-(imidazol-4-yl)glycerol 3-phosphate(2-) + 5-amino-1-(5-phospho-D-ribosyl)imidazole-4-carboxamide(2-) + L-glutamate ⇌ 5-[(5-phospho-1-deoxy-D-ribulos-1-ylimino)methylamino]-1-(5-phospho-D-ribosyl)imidazole-4-carboxamide + L-glutamine zwitterion in the intracellular. R04558 (EC 2.4.2.-, 4.1.3.-), encoded by Sulba_0079 or Sulba_1851. KEGG R04558.
- 1-(5-phospho-D-ribosyl)-5-[(5-phospho-D-ribosylamino)methylideneamino]imidazole-4-carboxamide(4-) ⇌ 5-[(5-phospho-1-deoxy-D-ribulos-1-ylimino)methylamino]-1-(5-phospho-D-ribosyl)imidazole-4-carboxamide in the intracellular. N-(5'-Phospho-D-ribosylformimino)-5-amino-1- (5''-phospho-D-ribosyl)-4-imidazolecarboxamide ketol-isomerase (EC 5.3.1.16), encoded by Sulba_1850. KEGG R04640.
- 1-(5-phospho-D-ribosyl)-5-[(5-phospho-D-ribosylamino)methylideneamino]imidazole-4-carboxamide(4-) ⇌ 1-(5-phosphoribosyl)-5'-AMP + H2O in the intracellular. 1-(5-phospho-D-ribosyl)-AMP 1,6-hydrolase (EC 3.5.4.19), encoded by Sulba_0195. KEGG R04037.

Subsystem: Histidine metabolism